EMBL GEMs Rhizobium leguminosarum bv trifolii WSM2304: Pentose and glucuronate interconversions
Organism: Rhizobium leguminosarum bv trifolii WSM2304
4 reactions and 4 genes.
The model file names no subsystems; reactions are grouped by the subsystem or pathway that their identifiers have in BiGG, VMH, KEGG or MetaCyc, so a group may be only a fragment of its pathway.

1. Alpha-N-arabinofuranosidase
   2 H2O + Alpha-L-Arabinan (3 subunits) => 3 L-Arabinose  (extracellular space)
   Genes: WP_012559889.1

2. Ribitol transport in via proton symporter
   H+ [extracellular space] + Ribitol [extracellular space] => H+ [cytosol] + Ribitol [cytosol]

3. Ribitol dehydrogenase, EC 1.1.1.56
   NAD+ + Ribitol <=> H+ + NADH + D-Ribulose  (cytosol)
   Genes: WP_012555631.1

4. RBK Dr, EC 2.7.1.16, 2.7.1.47
   ATP + D-Ribulose => ADP + H+ + D-Ribulose 5-phosphate  (cytosol)
   Genes: WP_012558291.1 or WP_012559021.1